Galactose metabolism in Coriobacterium glomerans PW2
Subsystem of KBase model GCF_000195315.1, a genome-scale metabolic model of Coriobacterium glomerans PW2. It holds 12 reactions and 12 genes.
The model file names no subsystems; reactions are grouped by the subsystem or pathway that their identifiers have in BiGG, VMH, KEGG or MetaCyc, so a group may be only a fragment of its pathway.

- UDP-glucose <=> UDP-galactose in the cytosol. UDPglucose 4-epimerase (EC 5.1.3.2), encoded by CORGL_RS01070.
- UDP-galactose <=> UDP-D-galacto-1,4-furanose in the cytosol. UDP-D-galactopyranose furanomutase (EC 5.4.99.9), encoded by CORGL_RS03785.
- UTP + D-Galactose 1-phosphate <=> PPi + UDP-galactose in the cytosol. UTP:alpha-D-galactose-1-phosphate uridylyltransferase (EC 2.7.7.10), encoded by CORGL_RS09015.
- NAD + Galactitol 1-phosphate <=> NADH + H+ + D-Tagatose 6-phosphate in the cytosol. Galactitol-1-phosphate:NAD oxidoreductase (EC 1.1.1.-, 1.1.1.251), encoded by CORGL_RS02140 and CORGL_RS06285.
- ATP + D-Tagatose 6-phosphate <=> ADP + H+ + D-Tagatose 1,6-biphosphate in the cytosol. ATP:D-tagatose-6-phosphate 1-phosphotransferase (EC 2.7.1.11, 2.7.1.144, 2.7.1.56), encoded by CORGL_RS02115 and CORGL_RS01240.
- D-Tagatose 1,6-biphosphate <=> Glycerone-phosphate + Glyceraldehyde3-phosphate in the cytosol. D-tagatose 1,6-bisphosphate D-glyceraldehyde-3-phosphate-lyase (glycerone-phosphate-forming) (EC 4.1.2.40), encoded by CORGL_RS02150.
- H2O + Stachyose => Galactose + Melitose in the cytosol. a-galactosidase (stachyose) (EC 3.2.1.22), encoded by CORGL_RS07105.
- H2O + Melibiose <=> D-Glucose + Galactose in the cytosol. melibiose galactohydrolase (EC 3.2.1.22), encoded by CORGL_RS07105.
- ATP + Galactose <=> ADP + H+ + D-Galactose 1-phosphate in the cytosol. ATP:D-galactose 1-phosphotransferase (EC 2.7.1.6), encoded by CORGL_RS09010.
- H2O + Melitose => Sucrose + Galactose in the cytosol. Raffinose galactohydrolase (EC 3.2.1.22), encoded by CORGL_RS07105.
- H2O + Melitose => D-Fructose + Melibiose in the cytosol. Raffinose fructohydrolase (EC 3.2.1.26), encoded by CORGL_RS03000 and CORGL_RS01790.
- H2O + Manninotriose => Galactose + Melibiose in the cytosol. rxn03838 (EC 3.2.1.22), encoded by CORGL_RS07105.

Genes: CORGL_RS02115, CORGL_RS01240, CORGL_RS01070, CORGL_RS02150, CORGL_RS03785, CORGL_RS07105, CORGL_RS02140, CORGL_RS06285, CORGL_RS09015, CORGL_RS03000, CORGL_RS01790, CORGL_RS09010